AGORA2 Pseudomonas aeruginosa PADK2 CF510: Tetrahydrobiopterin metabolism
Organism: Pseudomonas aeruginosa PADK2 CF510
4 reactions and 6 genes.
Reactions are grouped by the subsystem they have in other AGORA2 strains.

- GTP + H2O -> 7,8-dihydroneopterin 3-triphosphate(4-) + Formate + H+ in the cytoplasm. GTP Cyclohydrolase I (EC 3.5.4.16), encoded by 1134459.3.3594_1.peg or 1134459.3.4117_1.peg or 1134459.3.6006_2.peg.
- 4a-hydroxytetrahydrobiopterin -> 6,7-dihydrobiopterin + H2O in the cytoplasm. Tetrahydrobiopterin-4A-Carbinolamine Dehydratase, encoded by CF510_RS45800 or WP_003085898.1.
- 6,7-dihydrobiopterin + H+ + NADH -> NAD+ + 5,6,7,8-tetrahydrobiopterin in the cytoplasm. 6, 7-Dihydropteridine Reductase (EC 1.5.1.34), encoded by CF510_RS56950.
- 6,7-dihydrobiopterin + H+ + NADPH -> NADP+ + 5,6,7,8-tetrahydrobiopterin in the cytoplasm. NADPH:6, 7-Dihydropteridine Oxidoreductase Ec:1.5.1.34, encoded by CF510_RS56950.

Genes: CF510_RS56950, 1134459.3.3594_1.peg, 1134459.3.4117_1.peg, 1134459.3.6006_2.peg, CF510_RS45800, WP_003085898.1